De Novo Triacylglycerol Biosynthesis TG(18:0/20:1(11Z)/24:1(15Z)) (SMP0074727, PW075743)

Organism: Bos taurus
Category: Metabolic

Summary
A triglyceride (TG, triacylglycerol, TAG, or triacylglyceride) is an ester derived from glycerol and three fatty acids. Triglycerides are the main constituents of body fat in humans and other animals, as well as vegetable fat. They are also present in the blood to enable the bidirectional transference of adipose fat and blood glucose from the liver, and are a major component of human skin oils (Wikipedia). De novo biosynthesis of triglycerides is also known as the phosphatidic acid pathway, and it is mainly associated with the liver and adipose tissue. All membrane-localized enzymes are coloured dark green in the image. First, dihydroxyacetone phosphate (or glycerone phosphate) from glycolysis is used by the cytosolic enzyme glycerol-3-phosphate dehydrogenase [NAD(+)] to synthesize sn-glycerol 3-phosphate. Second, the mitochondrial outer membrane enzyme glycerol-3-phosphate acyltransferase esterifies an acyl-group to the sn-1 position of sn-glycerol 3-phosphate to form 1-acyl-sn-glycerol 3-phosphate (lysophosphatidic acid or LPA). The next three steps are localized to the endoplasmic reticulum membrane. The enzyme 1-acyl-sn-glycerol-3-phosphate acyltransferase converts LPA into phosphatidic acid (1,2-diacyl-sn-glycerol 3-phosphate) by esterifying an acyl-group to the sn-2 position of the glycerol backbone. Next, magnesium-dependent phosphatidate phosphatase catalyzes the conversion of phosphatidic acid into diacylglycerol. Last, the enzyme diacylglycerol O-acyltransferase synthesizes triacylglycerol from diacylglycerol and a fatty acyl-CoA.

Reactions
1. NADH + Dihydroxyacetone phosphate + Hydrogen Ion => NAD + Glycerol 3-phosphate; catalysed by Glycerol-3-phosphate dehydrogenase [NAD(+)], cytoplasmic (GPD1)
2. Stearoyl-CoA + Glycerol 3-phosphate => Coenzyme A + LPA(18:0/0:0); catalysed by Dihydroxyacetone phosphate acyltransferase (GNPAT)
3. Transport: LPA(18:0/0:0) [Mitochondrial Outer Membrane] => LPA(18:0/0:0) [Endoplasmic Reticulum Membrane]
4. LPA(18:0/0:0) + Gondoyl-CoA => Coenzyme A + PA(18:0/20:1(11Z)); catalysed by 1-acyl-sn-glycerol-3-phosphate acyltransferase alpha (AGPAT1)
5. Water + PA(18:0/20:1(11Z)) => Phosphate + DG(18:0/20:1(11Z)/0:0); catalysed by Lipin 1 (LPIN1)
6. Nervonoyl-CoA + DG(18:0/20:1(11Z)/0:0) => Coenzyme A + TG(18:0/20:1(11Z)/24:1(15Z)); catalysed by Diacylglycerol O-acyltransferase 1 (DGAT1)

Linked pathways
Glycolysis via Dihydroxyacetone phosphate

Proteins
Glycerol-3-phosphate dehydrogenase [NAD(+)], cytoplasmic (GPD1, Q5EA88); Dihydroxyacetone phosphate acyltransferase (GNPAT, A4IF87); Lipin 1 (LPIN1, E1BPE8); Diacylglycerol O-acyltransferase 1 (DGAT1, Q8MK44); 1-acyl-sn-glycerol-3-phosphate acyltransferase alpha (AGPAT1, Q95JH2)

Metabolites
Coenzyme A; DG(18:0/20:1(11Z)/0:0); Dihydroxyacetone phosphate; Glycerol 3-phosphate; Gondoyl-CoA; Hydrogen Ion; LPA(18:0/0:0); NAD; NADH; Nervonoyl-CoA; PA(18:0/20:1(11Z)); Phosphate; Stearoyl-CoA; TG(18:0/20:1(11Z)/24:1(15Z)); Water